Pathway: Sulfur cycle - Ruegeria sp. AD91A
KEGG pathway rua01320
Organism: Ruegeria sp. AD91A (Prokaryotes > Bacteria > Alphaproteobacteria > Ruegeria)
Derived from the reference map by orthology, which does not show that the pathway is active here.
Class: Pathway map

Reactions:
  Sulfate => Adenylyl sulfate. ATP + Sulfate <=> Diphosphate + Adenylyl sulfate (R00529, EC 2.7.7.4). Catalysed by sulfate adenylyltransferase: D1823_00005.
  3'-Phosphoadenylyl sulfate => Sulfite. Thioredoxin + 3'-Phosphoadenylyl sulfate <=> Thioredoxin disulfide + Sulfite + Adenosine 3',5'-bisphosphate (R02021, EC 1.8.4.8). Catalysed by phosphoadenosine phosphosulfate reductase: D1823_06245.
  Sulfite => Hydrogen sulfide. Hydrogen sulfide + 3 NADP+ + 3 H2O <=> Sulfite + 3 NADPH + 3 H+ (R00858, EC 1.8.1.2). Catalysed by sulfite reductase (NADPH) hemoprotein beta-component: D1823_06240.
  Thiosulfate => Sulfate. Thiosulfate + 5 H2O + 8 Ferricytochrome c <=> 2 Sulfate + 8 Ferrocytochrome c + 10 H+ (R10151). Catalysed by L-cysteine S-thiosulfotransferase: soxA (D1823_09095); L-cysteine S-thiosulfotransferase: soxX (D1823_09110); S-sulfosulfanyl-L-cysteine sulfohydrolase: soxB (D1823_09090); sulfane dehydrogenase subunit SoxC: soxC (D1823_09085); sulfur-oxidizing protein SoxY: soxY (D1823_09105), D1823_18560, D1823_18615; sulfur-oxidizing protein SoxZ: soxZ (D1823_09100); S-disulfanyl-L-cysteine oxidoreductase SoxD: D1823_09080.
  Hydrogen sulfide => Sulfur. Hydrogen sulfide + 2 Ferricytochrome c <=> Sulfur + 2 Ferrocytochrome c + 2 H+ (R09499, EC 1.8.2.3). Catalysed by sulfide dehydrogenase [flavocytochrome c] flavoprotein chain: D1823_09070.
  Hydrogen sulfide => L-Cysteine. O-Acetyl-L-serine + Hydrogen sulfide <=> L-Cysteine + Acetate (R00897, EC 2.5.1.47). Catalysed by cysteine synthase: D1823_01845, D1823_06730, D1823_13495, D1823_13765.
  Links S,S-Dimethyl-beta-propiothetin and Acrylic acid + Dimethyl sulfide. S,S-Dimethyl-beta-propiothetin <=> Dimethyl sulfide + Acrylic acid (R02574, EC 4.4.1.3). Catalysed by dimethylpropiothetin dethiomethylase: D1823_03245.

Modules complete in this genome:
  Cysteine biosynthesis, serine => cysteine (M00021)
  Sulfur oxidation, SOX system, thiosulfate => sulfate (M00595)
